# Metabolic pathways - Pectobacterium aquaticum (part 2 of 9)
KEGG pathway paqu01100
Organism: Pectobacterium aquaticum (Prokaryotes > Bacteria > Enterobacteria > Pectobacterium)
Derived from the reference map by orthology, which does not show that the pathway is active here.

## De novo purine biosynthesis, PRPP + glutamine => IMP (module M00048, complete in this genome)
(8) 1-(5-Phospho-D-ribosyl)-5-amino-4-imidazolecarboxylate <=> 1-(5'-Phosphoribosyl)-5-amino-4-(N-succinocarboxamide)-imidazole. ATP + 1-(5-Phospho-D-ribosyl)-5-amino-4-imidazolecarboxylate + L-Aspartate <=> ADP + Orthophosphate + 1-(5'-Phosphoribosyl)-5-amino-4-(N-succinocarboxamide)-imidazole (R04591, EC 6.3.2.6). Catalysed by phosphoribosylaminoimidazole-succinocarboxamide synthase: DMB82_0014690.
(9) 1-(5'-Phosphoribosyl)-5-amino-4-(N-succinocarboxamide)-imidazole <=> 1-(5'-Phosphoribosyl)-5-amino-4-imidazolecarboxamide. 1-(5'-Phosphoribosyl)-5-amino-4-(N-succinocarboxamide)-imidazole <=> Fumarate + 1-(5'-Phosphoribosyl)-5-amino-4-imidazolecarboxamide (R04559, EC 4.3.2.2). Catalysed by adenylosuccinate lyase: purB (DMB82_0011660), purB (DMB82_0019170).
(10) 1-(5'-Phosphoribosyl)-5-amino-4-imidazolecarboxamide <=> 1-(5'-Phosphoribosyl)-5-formamido-4-imidazolecarboxamide. 10-Formyltetrahydrofolate + 1-(5'-Phosphoribosyl)-5-amino-4-imidazolecarboxamide <=> Tetrahydrofolate + 1-(5'-Phosphoribosyl)-5-formamido-4-imidazolecarboxamide (R04560, EC 2.1.2.3). Catalysed by phosphoribosylaminoimidazolecarboxamide formyltransferase / IMP cyclohydrolase: purH (DMB82_0001090).
(11) 1-(5'-Phosphoribosyl)-5-formamido-4-imidazolecarboxamide <=> IMP. IMP + H2O <=> 1-(5'-Phosphoribosyl)-5-formamido-4-imidazolecarboxamide (R01127, EC 3.5.4.10). Catalysed by phosphoribosylaminoimidazolecarboxamide formyltransferase / IMP cyclohydrolase: purH.

## Pentose phosphate pathway (Pentose phosphate cycle) (module M00004, complete in this genome)
(1) beta-D-Glucose 6-phosphate <=> D-Glucono-1,5-lactone 6-phosphate. beta-D-Glucose 6-phosphate + NADP+ <=> D-Glucono-1,5-lactone 6-phosphate + NADPH + H+ (R02736, EC 1.1.1.363, 1.1.1.49). Catalysed by glucose-6-phosphate 1-dehydrogenase: zwf (DMB82_0011780). Alternatively: beta-D-Glucose 6-phosphate + NAD+ <=> D-Glucono-1,5-lactone 6-phosphate + NADH + H+ (R10907, EC 1.1.1.363). Catalysed by glucose-6-phosphate 1-dehydrogenase: zwf.
(2) D-Glucono-1,5-lactone 6-phosphate <=> 6-Phospho-D-gluconate. D-Glucono-1,5-lactone 6-phosphate + H2O <=> 6-Phospho-D-gluconate (R02035, EC 3.1.1.31). Catalysed by 6-phosphogluconolactonase: DMB82_0004795, pgl (DMB82_0013980).
(3) 6-Phospho-D-gluconate <=> D-Ribulose 5-phosphate. 6-Phospho-D-gluconate + NADP+ <=> D-Ribulose 5-phosphate + CO2 + NADPH + H+ (R01528, EC 1.1.1.44). Catalysed by 6-phosphogluconate dehydrogenase: gndA (DMB82_0013740). Alternatively: 6-Phospho-D-gluconate + NAD+ <=> D-Ribulose 5-phosphate + CO2 + NADH + H+ (R10221, EC 1.1.1.343). Catalysed by 6-phosphogluconate dehydrogenase: gndA.
(4) D-Ribulose 5-phosphate <=> D-Xylulose 5-phosphate (R01529, EC 5.1.3.1). Catalysed by ribulose-phosphate 3-epimerase: rpe (DMB82_0018650).
(5) From the product of step 3: D-Ribulose 5-phosphate <=> D-Ribose 5-phosphate. D-Ribose 5-phosphate <=> D-Ribulose 5-phosphate (R01056, EC 5.3.1.6). Catalysed by ribose 5-phosphate isomerase A: rpiA (DMB82_0017590); ribose 5-phosphate isomerase B: rpiB (DMB82_0016450).
(6) D-Ribose 5-phosphate + D-Xylulose 5-phosphate <=> Sedoheptulose 7-phosphate + D-Glyceraldehyde 3-phosphate. Sedoheptulose 7-phosphate + D-Glyceraldehyde 3-phosphate <=> D-Ribose 5-phosphate + D-Xylulose 5-phosphate (R01641, EC 2.2.1.1). Catalysed by transketolase: tkt (DMB82_0017690).
(7) Sedoheptulose 7-phosphate + D-Glyceraldehyde 3-phosphate <=> D-Erythrose 4-phosphate + D-Fructose 6-phosphate (R08575, EC 2.2.1.2). Catalysed by transaldolase: tal (DMB82_0016455), tal (DMB82_0017495).
(8) D-Erythrose 4-phosphate + D-Xylulose 5-phosphate <=> D-Fructose 6-phosphate + D-Glyceraldehyde 3-phosphate. D-Fructose 6-phosphate + D-Glyceraldehyde 3-phosphate <=> D-Erythrose 4-phosphate + D-Xylulose 5-phosphate (R01067, EC 2.2.1.1). Catalysed by transketolase: tkt.
(9) D-Fructose 6-phosphate <=> alpha-D-Glucose 6-phosphate. alpha-D-Glucose 6-phosphate <=> D-Fructose 6-phosphate (R13199, EC 5.3.1.9). Catalysed by glucose-6-phosphate isomerase: pgi (DMB82_0018035).
(10) alpha-D-Glucose 6-phosphate <=> beta-D-Glucose 6-phosphate (R02739, EC 5.1.3.15, 5.3.1.9). Catalysed by glucose-6-phosphate 1-epimerase: DMB82_0011190; glucose-6-phosphate isomerase: pgi.

## Valine/isoleucine biosynthesis, pyruvate => valine / 2-oxobutanoate => isoleucine (module M00019, complete in this genome)
(1) Pyruvate <=> (S)-2-Acetolactate. (S)-2-Acetolactate + CO2 <=> 2 Pyruvate (R00226, EC 2.2.1.6). Catalysed by acetolactate synthase I/II/III large subunit: alsS (DMB82_0003785), ilvI (DMB82_0017230), ilvB (DMB82_0017320), ilvG (DMB82_0019335); acetolactate synthase I/III small subunit: ilvN (DMB82_0017225), ilvN (DMB82_0017325); acetolactate synthase II small subunit: ilvM (DMB82_0019330).
(2) (S)-2-Acetolactate <=> 3-Hydroxy-3-methyl-2-oxobutanoic acid (R05071, EC 1.1.1.86). Catalysed by ketol-acid reductoisomerase: ilvC (DMB82_0019295).
(3) 3-Hydroxy-3-methyl-2-oxobutanoic acid => (R)-2,3-Dihydroxy-3-methylbutanoate. (R)-2,3-Dihydroxy-3-methylbutanoate + NADP+ <=> 3-Hydroxy-3-methyl-2-oxobutanoic acid + NADPH + H+ (R04440, EC 1.1.1.86). Catalysed by ketol-acid reductoisomerase: ilvC.
Alternative to steps 2-3: (S)-2-Acetolactate => (R)-2,3-Dihydroxy-3-methylbutanoate. (R)-2,3-Dihydroxy-3-methylbutanoate + NADP+ <=> (S)-2-Acetolactate + NADPH + H+ (R04439, EC 1.1.1.86). Catalysed by ketol-acid reductoisomerase: ilvC.
(4) (R)-2,3-Dihydroxy-3-methylbutanoate <=> 3-Methyl-2-oxobutanoic acid. (R)-2,3-Dihydroxy-3-methylbutanoate <=> 3-Methyl-2-oxobutanoic acid + H2O (R04441, EC 4.2.1.9). Catalysed by dihydroxy-acid dehydratase: ilvD (DMB82_0019320).
(5) 3-Methyl-2-oxobutanoic acid <=> L-Valine. L-Valine + 2-Oxoglutarate <=> 3-Methyl-2-oxobutanoic acid + L-Glutamate (R01214, EC 2.6.1.42). Catalysed by branched-chain amino acid aminotransferase: DMB82_0019325, DMB82_0020215.
(6) New starting compound: 2-Oxobutanoate <=> (S)-2-Aceto-2-hydroxybutanoate. Pyruvate + 2-Oxobutanoate <=> (S)-2-Aceto-2-hydroxybutanoate + CO2 (R08648, EC 2.2.1.6). Catalysed by acetolactate synthase I/II/III large subunit: alsS, ilvI, ilvB, ilvG; acetolactate synthase I/III small subunit: ilvN; acetolactate synthase II small subunit: ilvM.
(7) (S)-2-Aceto-2-hydroxybutanoate <=> (R)-3-Hydroxy-3-methyl-2-oxopentanoate (R05069, EC 1.1.1.86). Catalysed by ketol-acid reductoisomerase: ilvC.
(8) (R)-3-Hydroxy-3-methyl-2-oxopentanoate => (R)-2,3-Dihydroxy-3-methylpentanoate. (R)-2,3-Dihydroxy-3-methylpentanoate + NADP+ <=> (R)-3-Hydroxy-3-methyl-2-oxopentanoate + NADPH + H+ (R05068, EC 1.1.1.86). Catalysed by ketol-acid reductoisomerase: ilvC.
(9) (R)-2,3-Dihydroxy-3-methylpentanoate <=> (S)-3-Methyl-2-oxopentanoic acid. (R)-2,3-Dihydroxy-3-methylpentanoate <=> (S)-3-Methyl-2-oxopentanoic acid + H2O (R05070, EC 4.2.1.9). Catalysed by dihydroxy-acid dehydratase: ilvD.
(10) (S)-3-Methyl-2-oxopentanoic acid <=> L-Isoleucine. L-Isoleucine + 2-Oxoglutarate <=> (S)-3-Methyl-2-oxopentanoic acid + L-Glutamate (R02199, EC 2.6.1.42). Catalysed by branched-chain amino acid aminotransferase: DMB82_0019325, DMB82_0020215.

## Methionine salvage pathway (module M00034, complete in this genome)
(1) L-Methionine <=> S-Adenosyl-L-methionine. Orthophosphate + Diphosphate + S-Adenosyl-L-methionine <=> ATP + L-Methionine + H2O (R00177, EC 2.5.1.6). Catalysed by S-adenosylmethionine synthetase: metK (DMB82_0017715).
(2) S-Adenosyl-L-methionine <=> S-Adenosylmethioninamine. S-Adenosyl-L-methionine + H+ <=> S-Adenosylmethioninamine + CO2 (R00178, EC 4.1.1.50). Catalysed by S-adenosylmethionine decarboxylase: speD (DMB82_0005625).
(3) S-Adenosylmethioninamine <=> 5'-Methylthioadenosine. S-Adenosylmethioninamine + Putrescine <=> 5'-Methylthioadenosine + Spermidine (R01920, EC 2.5.1.16). Catalysed by spermidine synthase: speE (DMB82_0005630).
(4) 5'-Methylthioadenosine <=> 5-Methylthio-D-ribose. 5'-Methylthioadenosine + H2O <=> Adenine + 5-Methylthio-D-ribose (R01401, EC 3.2.2.9). Catalysed by adenosylhomocysteine nucleosidase: mtnN (DMB82_0005755).
(5) 5-Methylthio-D-ribose <=> S-Methyl-5-thio-D-ribose 1-phosphate. ATP + 5-Methylthio-D-ribose <=> ADP + S-Methyl-5-thio-D-ribose 1-phosphate (R04143, EC 2.7.1.100). Catalysed by 5-methylthioribose kinase: mtnK (DMB82_0004905).
Alternative to steps 4-5: 5'-Methylthioadenosine <=> S-Methyl-5-thio-D-ribose 1-phosphate. 5'-Methylthioadenosine + Orthophosphate <=> Adenine + S-Methyl-5-thio-D-ribose 1-phosphate (R01402, EC 2.4.2.28). Catalysed by purine-nucleoside/S-methyl-5'-thioadenosine phosphorylase / adenosine deaminase: pgeF (DMB82_0005510).
(6) S-Methyl-5-thio-D-ribose 1-phosphate <=> S-Methyl-5-thio-D-ribulose 1-phosphate (R04420, EC 5.3.1.23). Catalysed by methylthioribose-1-phosphate isomerase: mtnA (DMB82_0004900).
(7) S-Methyl-5-thio-D-ribulose 1-phosphate <=> 2,3-Diketo-5-methylthiopentyl-1-phosphate. S-Methyl-5-thio-D-ribulose 1-phosphate <=> 2,3-Diketo-5-methylthiopentyl-1-phosphate + H2O (R07392, EC 4.2.1.109). Catalysed by methylthioribulose-1-phosphate dehydratase: DMB82_0004885.
(8) 2,3-Diketo-5-methylthiopentyl-1-phosphate <=> 2-Hydroxy-3-keto-5-methylthiopentenyl-1-phosphate. Reaction R07393. No gene is listed for this step.
(9) 2-Hydroxy-3-keto-5-methylthiopentenyl-1-phosphate <=> 1,2-Dihydroxy-5-(methylthio)pent-1-en-3-one. Reaction R07394. No gene is listed for this step.
Alternative to steps 8-9: 2,3-Diketo-5-methylthiopentyl-1-phosphate <=> 1,2-Dihydroxy-5-(methylthio)pent-1-en-3-one. 2,3-Diketo-5-methylthiopentyl-1-phosphate + H2O <=> 1,2-Dihydroxy-5-(methylthio)pent-1-en-3-one + Orthophosphate (R07395, EC 3.1.3.77). Catalysed by enolase-phosphatase E1: mtnC (DMB82_0004890).
(10) 1,2-Dihydroxy-5-(methylthio)pent-1-en-3-one <=> 4-Methylthio-2-oxobutanoic acid. 1,2-Dihydroxy-5-(methylthio)pent-1-en-3-one + Oxygen <=> 4-Methylthio-2-oxobutanoic acid + Formate (R07364, EC 1.13.11.54). Catalysed by 1,2-dihydroxy-3-keto-5-methylthiopentene dioxygenase: DMB82_0004895.
(11) 4-Methylthio-2-oxobutanoic acid <=> L-Methionine. 4-Methylthio-2-oxobutanoic acid + L-Glutamate <=> L-Methionine + 2-Oxoglutarate (R07396, EC 2.6.1.57). Catalysed by aromatic-amino-acid transaminase: DMB82_0016755.

## Heme biosynthesis, plants and bacteria, glutamate => heme (module M00121, complete in this genome)
(1) L-Glutamate <=> L-Glutamyl-tRNA(Glu). tRNA(Glu) + L-Glutamate + ATP <=> L-Glutamyl-tRNA(Glu) + Diphosphate + AMP (R05578, EC 6.1.1.17). Catalysed by glutamyl-tRNA synthetase: gltX (DMB82_0005835).
(2) L-Glutamyl-tRNA(Glu) <=> (S)-4-Amino-5-oxopentanoate. L-Glutamyl-tRNA(Glu) + NADPH + H+ <=> (S)-4-Amino-5-oxopentanoate + tRNA(Glu) + NADP+ (R04109, EC 1.2.1.70). Catalysed by glutamyl-tRNA reductase: hemA (DMB82_0010450).
(3) (S)-4-Amino-5-oxopentanoate <=> 5-Aminolevulinate. 5-Aminolevulinate <=> (S)-4-Amino-5-oxopentanoate (R02272, EC 5.4.3.8). Catalysed by glutamate-1-semialdehyde 2,1-aminomutase: hemL (DMB82_0005740).
(4) 5-Aminolevulinate <=> Porphobilinogen. 2 5-Aminolevulinate <=> Porphobilinogen + 2 H2O (R00036, EC 4.2.1.24). Catalysed by porphobilinogen synthase: hemB (DMB82_0019365).
(5) Porphobilinogen <=> Hydroxymethylbilane. 4 Porphobilinogen + H2O <=> Hydroxymethylbilane + 4 Ammonia (R00084, EC 2.5.1.61). Catalysed by hydroxymethylbilane synthase: hemC (DMB82_0019125).
(6) Hydroxymethylbilane <=> Uroporphyrinogen III. Hydroxymethylbilane <=> Uroporphyrinogen III + H2O (R03165, EC 4.2.1.75). Catalysed by uroporphyrinogen-III synthase: hemD (DMB82_0019130).
(7) Uroporphyrinogen III <=> Coproporphyrinogen III. Uroporphyrinogen III <=> Coproporphyrinogen III + 4 CO2 (R03197, EC 4.1.1.37). Catalysed by uroporphyrinogen decarboxylase: hemE (DMB82_0001060).
(8) Coproporphyrinogen III <=> Protoporphyrinogen IX. Coproporphyrinogen III + Oxygen <=> Protoporphyrinogen IX + 2 CO2 + 2 H2O (R03220, EC 1.3.3.3). Catalysed by coproporphyrinogen III oxidase: hemF (DMB82_0016400). Alternatively: Coproporphyrinogen III + 2 S-Adenosyl-L-methionine <=> Protoporphyrinogen IX + 2 CO2 + 2 L-Methionine + 2 5'-Deoxyadenosine (R06895, EC 1.3.98.3). Catalysed by oxygen-independent coproporphyrinogen III oxidase: hemN (DMB82_0020340).
(9) Protoporphyrinogen IX <=> Protoporphyrin. Protoporphyrinogen IX + 3 Quinone <=> Protoporphyrin + 3 Hydroquinone (R09489, EC 1.3.5.3). Catalysed by menaquinone-dependent protoporphyrinogen oxidase: hemG (DMB82_0018105).
(10) Protoporphyrin <=> Heme. Protoporphyrin + Fe2+ <=> Heme + 2 H+ (R00310, EC 4.98.1.1). Catalysed by protoporphyrin/coproporphyrin ferrochelatase: hemH (DMB82_0014950).

## Histidine biosynthesis, PRPP => histidine (module M00026, complete in this genome)
(1) 5-Phospho-alpha-D-ribose 1-diphosphate <=> 1-(5-Phospho-D-ribosyl)-ATP. 1-(5-Phospho-D-ribosyl)-ATP + Diphosphate <=> ATP + 5-Phospho-alpha-D-ribose 1-diphosphate (R01071, EC 2.4.2.17). Catalysed by ATP phosphoribosyltransferase: hisG (DMB82_0008995).
(2) 1-(5-Phospho-D-ribosyl)-ATP <=> Phosphoribosyl-AMP. 1-(5-Phospho-D-ribosyl)-ATP + H2O <=> Phosphoribosyl-AMP + Diphosphate (R04035, EC 3.6.1.31). Catalysed by phosphoribosyl-AMP cyclohydrolase / phosphoribosyl-ATP pyrophosphohydrolase: hisIE (DMB82_0008960).
(3) Phosphoribosyl-AMP <=> 5-(5-Phospho-D-ribosylaminoformimino)-1-(5-phosphoribosyl)-imidazole-4-carboxamide. Phosphoribosyl-AMP + H2O <=> 5-(5-Phospho-D-ribosylaminoformimino)-1-(5-phosphoribosyl)-imidazole-4-carboxamide (R04037, EC 3.5.4.19). Catalysed by phosphoribosyl-AMP cyclohydrolase / phosphoribosyl-ATP pyrophosphohydrolase: hisIE.
(4) 5-(5-Phospho-D-ribosylaminoformimino)-1-(5-phosphoribosyl)-imidazole-4-carboxamide <=> N-(5'-Phospho-D-1'-ribulosylformimino)-5-amino-1-(5''-phospho-D-ribosyl)-4-imidazolecarboxamide (R04640, EC 5.3.1.16). Catalysed by phosphoribosylformimino-5-aminoimidazole carboxamide ribotide isomerase: hisA (DMB82_0008970).
(5) N-(5'-Phospho-D-1'-ribulosylformimino)-5-amino-1-(5''-phospho-D-ribosyl)-4-imidazolecarboxamide <=> D-erythro-1-(Imidazol-4-yl)glycerol 3-phosphate. N-(5'-Phospho-D-1'-ribulosylformimino)-5-amino-1-(5''-phospho-D-ribosyl)-4-imidazolecarboxamide + L-Glutamine <=> D-erythro-1-(Imidazol-4-yl)glycerol 3-phosphate + 1-(5'-Phosphoribosyl)-5-amino-4-imidazolecarboxamide + L-Glutamate (R04558, EC 4.3.2.10). Catalysed by imidazole glycerol-phosphate synthase subunit HisF: hisF (DMB82_0008965); imidazole glycerol-phosphate synthase subunit HisH: hisH (DMB82_0008975).
(6) D-erythro-1-(Imidazol-4-yl)glycerol 3-phosphate <=> 3-(Imidazol-4-yl)-2-oxopropyl phosphate. D-erythro-1-(Imidazol-4-yl)glycerol 3-phosphate <=> 3-(Imidazol-4-yl)-2-oxopropyl phosphate + H2O (R03457, EC 4.2.1.19). Catalysed by imidazoleglycerol-phosphate dehydratase / histidinol-phosphatase: hisB (DMB82_0008980).
(7) 3-(Imidazol-4-yl)-2-oxopropyl phosphate <=> L-Histidinol phosphate. L-Histidinol phosphate + 2-Oxoglutarate <=> 3-(Imidazol-4-yl)-2-oxopropyl phosphate + L-Glutamate (R03243, EC 2.6.1.9). Catalysed by histidinol-phosphate aminotransferase: hisC (DMB82_0008985).
(8) L-Histidinol phosphate <=> L-Histidinol. L-Histidinol phosphate + H2O <=> L-Histidinol + Orthophosphate (R03013, EC 3.1.3.15). Catalysed by imidazoleglycerol-phosphate dehydratase / histidinol-phosphatase: hisB.
(9) L-Histidinol <=> L-Histidinal. L-Histidinol + NAD+ <=> L-Histidinal + NADH + H+ (R03012, EC 1.1.1.23). Catalysed by histidinol dehydrogenase: hisD (DMB82_0008990).
(10) L-Histidinal <=> L-Histidine. L-Histidinal + H2O + NAD+ <=> L-Histidine + NADH + H+ (R01163, EC 1.1.1.23). Catalysed by histidinol dehydrogenase: hisD.

## KDO2-lipid A biosynthesis, Raetz pathway, LpxL-LpxM type (module M00060, complete in this genome)
(1) UDP-N-acetyl-alpha-D-glucosamine <=> UDP-3-O-(3-hydroxytetradecanoyl)-N-acetylglucosamine. (3R)-3-Hydroxytetradecanoyl-[acyl-carrier protein] + UDP-N-acetyl-alpha-D-glucosamine <=> Acyl-carrier protein + UDP-3-O-(3-hydroxytetradecanoyl)-N-acetylglucosamine (R04567, EC 2.3.1.129). Catalysed by UDP-N-acetylglucosamine acyltransferase: lpxA (DMB82_0015680).
(2) UDP-3-O-(3-hydroxytetradecanoyl)-N-acetylglucosamine <=> UDP-3-O-(3-hydroxytetradecanoyl)-D-glucosamine. UDP-3-O-(3-hydroxytetradecanoyl)-N-acetylglucosamine + H2O <=> UDP-3-O-(3-hydroxytetradecanoyl)-D-glucosamine + Acetate (R04587, EC 3.5.1.108). Catalysed by UDP-3-O-[3-hydroxymyristoyl] N-acetylglucosamine deacetylase: lpxC (DMB82_0017135).
(3) UDP-3-O-(3-hydroxytetradecanoyl)-D-glucosamine <=> UDP-2,3-bis(3-hydroxytetradecanoyl)glucosamine. UDP-3-O-(3-hydroxytetradecanoyl)-D-glucosamine + (3R)-3-Hydroxytetradecanoyl-[acyl-carrier protein] <=> UDP-2,3-bis(3-hydroxytetradecanoyl)glucosamine + Acyl-carrier protein (R04550, EC 2.3.1.191). Catalysed by UDP-3-O-[3-hydroxymyristoyl] glucosamine N-acyltransferase: lpxD (DMB82_0015690).
(4) UDP-2,3-bis(3-hydroxytetradecanoyl)glucosamine <=> Lipid X. UDP-2,3-bis(3-hydroxytetradecanoyl)glucosamine + H2O <=> UMP + Lipid X (R04549, EC 3.6.1.54). Catalysed by UDP-2,3-diacylglucosamine hydrolase: lpxH (DMB82_0006880).
(5) UDP-2,3-bis(3-hydroxytetradecanoyl)glucosamine + Lipid X <=> Lipid A disaccharide. UDP-2,3-bis(3-hydroxytetradecanoyl)glucosamine + Lipid X <=> UDP + Lipid A disaccharide (R04606, EC 2.4.1.182). Catalysed by lipid-A-disaccharide synthase: lpxB (DMB82_0015675).
(6) Lipid A disaccharide <=> 2,3,2'3'-Tetrakis(3-hydroxytetradecanoyl)-D-glucosaminyl-1,6-beta-D-glucosamine 1,4'-bisphosphate. ATP + Lipid A disaccharide <=> ADP + 2,3,2'3'-Tetrakis(3-hydroxytetradecanoyl)-D-glucosaminyl-1,6-beta-D-glucosamine 1,4'-bisphosphate (R04657, EC 2.7.1.130). Catalysed by tetraacyldisaccharide 4'-kinase: lpxK (DMB82_0009120).
(7) 2,3,2'3'-Tetrakis(3-hydroxytetradecanoyl)-D-glucosaminyl-1,6-beta-D-glucosamine 1,4'-bisphosphate <=> 3-Deoxy-D-manno-octulosonyl-lipid IV(A). 2,3,2'3'-Tetrakis(3-hydroxytetradecanoyl)-D-glucosaminyl-1,6-beta-D-glucosamine 1,4'-bisphosphate + CMP-3-deoxy-D-manno-octulosonate <=> 3-Deoxy-D-manno-octulosonyl-lipid IV(A) + CMP (R04658, EC 2.4.99.12). Catalysed by 3-deoxy-D-manno-octulosonic-acid transferase: waaA (DMB82_0019625).
(8) 3-Deoxy-D-manno-octulosonyl-lipid IV(A) <=> KDO2-lipid IVA. 3-Deoxy-D-manno-octulosonyl-lipid IV(A) + CMP-3-deoxy-D-manno-octulosonate <=> KDO2-lipid IVA + CMP (R05074, EC 2.4.99.13). Catalysed by 3-deoxy-D-manno-octulosonic-acid transferase: waaA.
(9) KDO2-lipid IVA <=> Lauroyl-KDO2-lipid IV(A). Dodecanoyl-[acyl-carrier protein] + KDO2-lipid IVA <=> Lauroyl-KDO2-lipid IV(A) + Acyl-carrier protein (R05146, EC 2.3.1.241). Catalysed by Kdo2-lipid IVA lauroyltransferase/acyltransferase: DMB82_0012180.
(10) Lauroyl-KDO2-lipid IV(A) <=> KDO2-lipid A. Tetradecanoyl-[acp] + Lauroyl-KDO2-lipid IV(A) <=> KDO2-lipid A + Acyl-carrier protein (R05075, EC 2.3.1.243). Catalysed by lauroyl-Kdo2-lipid IVA myristoyltransferase: lpxM (DMB82_0011795).

## Glycolysis (Embden-Meyerhof pathway), glucose => pyruvate (module M00001, complete in this genome)
(1) alpha-D-Glucose <=> alpha-D-Glucose 6-phosphate. ATP + alpha-D-Glucose <=> ADP + alpha-D-Glucose 6-phosphate (R01786, EC 2.7.1.2). Catalysed by glucokinase: glk (DMB82_0014035).
(2) alpha-D-Glucose 6-phosphate <=> D-Fructose 6-phosphate. Reaction R13199 (pgi), as in step 9 of module M00004.
(3) D-Fructose 6-phosphate <=> D-Fructose 1,6-bisphosphate. ATP + D-Fructose 6-phosphate <=> ADP + D-Fructose 1,6-bisphosphate (R00756, EC 2.7.1.11). Catalysed by 6-phosphofructokinase 1: pfkA (DMB82_0000640), DMB82_0011225.
(4) D-Fructose 1,6-bisphosphate <=> Glycerone phosphate + D-Glyceraldehyde 3-phosphate (R01068, EC 4.1.2.13). Catalysed by fructose-bisphosphate aldolase, class II: fbaA (DMB82_0017675).
(5) Glycerone phosphate <=> D-Glyceraldehyde 3-phosphate. D-Glyceraldehyde 3-phosphate <=> Glycerone phosphate (R01015, EC 5.3.1.1). Catalysed by triosephosphate isomerase (TIM): tpiA (DMB82_0000680), DMB82_0016435.
(6) D-Glyceraldehyde 3-phosphate <=> 3-Phospho-D-glyceroyl phosphate. D-Glyceraldehyde 3-phosphate + Orthophosphate + NAD+ <=> 3-Phospho-D-glyceroyl phosphate + NADH + H+ (R01061, EC 1.2.1.12). Catalysed by glyceraldehyde 3-phosphate dehydrogenase (phosphorylating): gapA (DMB82_0011185).
(7) 3-Phospho-D-glyceroyl phosphate <=> 3-Phospho-D-glycerate. ATP + 3-Phospho-D-glycerate <=> ADP + 3-Phospho-D-glyceroyl phosphate (R01512, EC 2.7.2.3). Catalysed by phosphoglycerate kinase: pgk (DMB82_0017680).
(8) 3-Phospho-D-glycerate <=> 2-Phospho-D-glycerate. 2-Phospho-D-glycerate <=> 3-Phospho-D-glycerate (R01518, EC 5.4.2.11). Catalysed by 2,3-bisphosphoglycerate-dependent phosphoglycerate mutase: gpmA (DMB82_0014125); 2,3-bisphosphoglycerate-dependent phosphoglycerate mutase: gpmB (DMB82_0017550).
(9) 2-Phospho-D-glycerate <=> Phosphoenolpyruvate. 2-Phospho-D-glycerate <=> Phosphoenolpyruvate + H2O (R00658, EC 4.2.1.11). Catalysed by enolase 1/2/3: eno (DMB82_0004505).
(10) Phosphoenolpyruvate <=> Pyruvate. ATP + Pyruvate <=> ADP + Phosphoenolpyruvate (R00200, EC 2.7.1.40). Catalysed by pyruvate kinase: pykF (DMB82_0009380), pyk (DMB82_0011790).

## Lysine biosynthesis, succinyl-DAP pathway, aspartate => lysine (module M00016, complete in this genome)
(1) L-Aspartate <=> 4-Phospho-L-aspartate. ATP + L-Aspartate <=> ADP + 4-Phospho-L-aspartate (R00480, EC 2.7.2.4). Catalysed by aspartate kinase: lysC (DMB82_0018040); bifunctional aspartokinase / homoserine dehydrogenase 1: thrA (DMB82_0017515); bifunctional aspartokinase / homoserine dehydrogenase 2: DMB82_0000820.
(2) 4-Phospho-L-aspartate <=> L-Aspartate 4-semialdehyde. L-Aspartate 4-semialdehyde + Orthophosphate + NADP+ <=> 4-Phospho-L-aspartate + NADPH + H+ (R02291, EC 1.2.1.11). Catalysed by aspartate-semialdehyde dehydrogenase: asd (DMB82_0018980).
(3) L-Aspartate 4-semialdehyde <=> (2S,4S)-4-Hydroxy-2,3,4,5-tetrahydrodipicolinate. L-Aspartate 4-semialdehyde + Pyruvate <=> (2S,4S)-4-Hydroxy-2,3,4,5-tetrahydrodipicolinate + H2O (R10147, EC 4.3.3.7). Catalysed by 4-hydroxy-tetrahydrodipicolinate synthase: dapA (DMB82_0014700), DMB82_0016940.
(4) (2S,4S)-4-Hydroxy-2,3,4,5-tetrahydrodipicolinate <=> 2,3,4,5-Tetrahydrodipicolinate. 2,3,4,5-Tetrahydrodipicolinate + NAD+ + H2O <=> (2S,4S)-4-Hydroxy-2,3,4,5-tetrahydrodipicolinate + NADH + H+ (R04198, EC 1.17.1.8). Catalysed by 4-hydroxy-tetrahydrodipicolinate reductase: dapB (DMB82_0017420). Alternatively: 2,3,4,5-Tetrahydrodipicolinate + NADP+ + H2O <=> (2S,4S)-4-Hydroxy-2,3,4,5-tetrahydrodipicolinate + NADPH + H+ (R04199, EC 1.17.1.8). Catalysed by 4-hydroxy-tetrahydrodipicolinate reductase: dapB.
(5) 2,3,4,5-Tetrahydrodipicolinate <=> N-Succinyl-2-L-amino-6-oxoheptanedioate. Succinyl-CoA + 2,3,4,5-Tetrahydrodipicolinate + H2O <=> CoA + N-Succinyl-2-L-amino-6-oxoheptanedioate (R04365, EC 2.3.1.117). Catalysed by 2,3,4,5-tetrahydropyridine-2,6-dicarboxylate N-succinyltransferase: dapD (DMB82_0015755).
(6) N-Succinyl-2-L-amino-6-oxoheptanedioate <=> N-Succinyl-LL-2,6-diaminoheptanedioate. N-Succinyl-LL-2,6-diaminoheptanedioate + 2-Oxoglutarate <=> N-Succinyl-2-L-amino-6-oxoheptanedioate + L-Glutamate (R04475, EC 2.6.1.17). Catalysed by acetylornithine/N-succinyldiaminopimelate aminotransferase: DMB82_0018545.
(7) N-Succinyl-LL-2,6-diaminoheptanedioate <=> LL-2,6-Diaminoheptanedioate. N-Succinyl-LL-2,6-diaminoheptanedioate + H2O <=> Succinate + LL-2,6-Diaminoheptanedioate (R02734, EC 3.5.1.18). Catalysed by succinyl-diaminopimelate desuccinylase: dapE (DMB82_0014650).
(8) LL-2,6-Diaminoheptanedioate <=> meso-2,6-Diaminoheptanedioate (R02735, EC 5.1.1.7). Catalysed by diaminopimelate epimerase: dapF (DMB82_0019100).
(9) meso-2,6-Diaminoheptanedioate <=> L-Lysine. meso-2,6-Diaminoheptanedioate <=> L-Lysine + CO2 (R00451, EC 4.1.1.20). Catalysed by diaminopimelate decarboxylase: lysA (DMB82_0016685), DMB82_0018765.

## Methionine biosynthesis, aspartate => homoserine => methionine (module M00017, complete in this genome)
(1) L-Aspartate <=> 4-Phospho-L-aspartate. Reaction R00480 (lysC, thrA, DMB82_0000820), as in step 1 of module M00016.
(2) 4-Phospho-L-aspartate <=> L-Aspartate 4-semialdehyde. Reaction R02291 (asd), as in step 2 of module M00016.
(3) L-Aspartate 4-semialdehyde <=> L-Homoserine. L-Homoserine + NAD+ <=> L-Aspartate 4-semialdehyde + NADH + H+ (R01773, EC 1.1.1.3). Catalysed by bifunctional aspartokinase / homoserine dehydrogenase 1: thrA; bifunctional aspartokinase / homoserine dehydrogenase 2: DMB82_0000820. Alternatively: L-Homoserine + NADP+ <=> L-Aspartate 4-semialdehyde + NADPH + H+ (R01775, EC 1.1.1.3). Catalysed by bifunctional aspartokinase / homoserine dehydrogenase 1: thrA; bifunctional aspartokinase / homoserine dehydrogenase 2: DMB82_0000820.
(4) L-Homoserine <=> O-Succinyl-L-homoserine. Succinyl-CoA + L-Homoserine <=> CoA + O-Succinyl-L-homoserine (R01777, EC 2.3.1.46). Catalysed by homoserine O-acetyltransferase/O-succinyltransferase: DMB82_0001875; homoserine O-succinyltransferase/O-acetyltransferase: metA (DMB82_0018080).
(5) O-Succinyl-L-homoserine <=> L-Cystathionine. O-Succinyl-L-homoserine + L-Cysteine <=> L-Cystathionine + Succinate (R03260, EC 2.5.1.48). Catalysed by cystathionine gamma-synthase: metB (DMB82_0000815).
(6) From the product of step 3: L-Homoserine <=> O-Phospho-L-homoserine. ATP + L-Homoserine <=> ADP + O-Phospho-L-homoserine (R01771, EC 2.7.1.39). Catalysed by homoserine kinase: thrB (DMB82_0017510).
(7) O-Phospho-L-homoserine <=> L-Cystathionine. Reaction R13363. No gene is listed for this step.
(8) L-Cystathionine <=> L-Homocysteine. L-Cystathionine + H2O <=> L-Homocysteine + Ammonia + Pyruvate (R01286, EC 4.4.1.13). Catalysed by cysteine-S-conjugate beta-lyase: metC (DMB82_0001665).
(9) L-Homocysteine <=> L-Methionine. 5-Methyltetrahydrofolate + L-Homocysteine <=> Tetrahydrofolate + L-Methionine (R00946, EC 2.1.1.13). Catalysed by 5-methyltetrahydrofolate--homocysteine methyltransferase: metH (DMB82_0018055). Alternatively: 5-Methyltetrahydropteroyltri-L-glutamate + L-Homocysteine <=> Tetrahydropteroyltri-L-glutamate + L-Methionine (R04405, EC 2.1.1.14). Catalysed by 5-methyltetrahydropteroyltriglutamate--homocysteine methyltransferase: DMB82_0013220, metE (DMB82_0019485).

## Pimeloyl-ACP biosynthesis, BioC-BioH pathway, malonyl-ACP => pimeloyl-ACP (module M00572, complete in this genome)
(1) Malonyl-[acyl-carrier protein] <=> Malonyl-[acp] methyl ester. S-Adenosyl-L-methionine + Malonyl-[acyl-carrier protein] <=> S-Adenosyl-L-homocysteine + Malonyl-[acp] methyl ester (R09543, EC 2.1.1.197). Catalysed by malonyl-CoA O-methyltransferase: bioC (DMB82_0012710).
(2) Malonyl-[acp] methyl ester <=> 3-Ketoglutaryl-[acp] methyl ester. Malonyl-[acp] methyl ester + Malonyl-[acyl-carrier protein] <=> 3-Ketoglutaryl-[acp] methyl ester + CO2 + Acyl-carrier protein (R10115, EC 2.3.1.179, 2.3.1.41). Catalysed by 3-oxoacyl-[acyl-carrier-protein] synthase I: fabB; 3-oxoacyl-[acyl-carrier-protein] synthase II: fabF.
(3) 3-Ketoglutaryl-[acp] methyl ester <=> 3-Hydroxyglutaryl-[acp] methyl ester. 3-Ketoglutaryl-[acp] methyl ester + NADPH + H+ <=> 3-Hydroxyglutaryl-[acp] methyl ester + NADP+ (R10116, EC 1.1.1.100). Catalysed by 3-oxoacyl-[acyl-carrier protein] reductase: fabG.
(4) 3-Hydroxyglutaryl-[acp] methyl ester <=> Enoylglutaryl-[acp] methyl ester. 3-Hydroxyglutaryl-[acp] methyl ester <=> Enoylglutaryl-[acp] methyl ester + H2O (R10117, EC 4.2.1.59). Catalysed by 3-hydroxyacyl-[acyl-carrier-protein] dehydratase: fabZ.
(5) Enoylglutaryl-[acp] methyl ester <=> Glutaryl-[acp] methyl ester. Enoylglutaryl-[acp] methyl ester + NADPH + H+ <=> Glutaryl-[acp] methyl ester + NADP+ (R10118, EC 1.3.1.10). Catalysed by enoyl-[acyl-carrier protein] reductase I: fabI.
(6) Glutaryl-[acp] methyl ester <=> 3-Ketopimeloyl-[acp] methyl ester. Glutaryl-[acp] methyl ester + Malonyl-[acyl-carrier protein] <=> 3-Ketopimeloyl-[acp] methyl ester + CO2 + Acyl-carrier protein (R10119, EC 2.3.1.179, 2.3.1.41). Catalysed by 3-oxoacyl-[acyl-carrier-protein] synthase I: fabB; 3-oxoacyl-[acyl-carrier-protein] synthase II: fabF.
